One subsystem of AGORA2 Staphylococcus aureus M1036, a genome-scale metabolic model of Staphylococcus aureus M1036, version 2.01: 184 reactions and 146 genes (part 2 of 2).

reaction | equation | compartment | EC | gene rule | PMID
Glycyl-L-phenylalanine transport via ABC system | ATP [cytosol] + Glycylphenylalanine [extracellular space] + H2O [cytosol] -> ADP [cytosol] + Glycylphenylalanine [cytosol] + H+ [cytosol] + phosphate [cytosol] | several | - | (U59_RS06735 or U59_RS06715) or (U59_RS06745 or U59_RS06705) or (U59_RS06710 or U59_RS06730) or U59_RS14625 or (U59_RS16970 or U59_RS06725 or U59_RS06720) | -
Glycyl-L-proline transport via ABC system | ATP [cytosol] + Glycylproline [extracellular space] + H2O [cytosol] -> ADP [cytosol] + Glycylproline [cytosol] + H+ [cytosol] + phosphate [cytosol] | several | - | (U59_RS06715 or U59_RS06735) or (U59_RS06745 or U59_RS06705) or (U59_RS06710 or U59_RS06730) or U59_RS14625 or (U59_RS16970 or U59_RS06725 or U59_RS06720) | -
Glycyl-L-tyrosine transport via ABC system | ATP [cytosol] + Glycyl-L-tyrosine [extracellular space] + H2O [cytosol] -> ADP [cytosol] + Glycyl-L-tyrosine [cytosol] + H+ [cytosol] + phosphate [cytosol] | several | - | (U59_RS06735 or U59_RS06715) or (U59_RS06705 or U59_RS06745) or (U59_RS06730 or U59_RS06710) or U59_RS14625 or (U59_RS06720 or U59_RS06725 or U59_RS16970) | -
Glycine Reversible Transport via Proton Symport | Glycine [extracellular space] + H+ [extracellular space] <-> Glycine [cytosol] + H+ [cytosol] | several | - | 1158711.3.1304_7.peg or 1158711.3.2026_7.peg | -
H2O Transport via Diffusion | H2O [extracellular space] <-> H2O [cytosol] | several | - | - | -
h2s transport (diffusion) | Hydrogen sulfide [extracellular space] <-> Hydrogen sulfide [cytosol] | several | - | - | -
Heme transport via ABC system | ATP [cytosol] + H2O [cytosol] + Protoheme [extracellular space] -> ADP [cytosol] + H+ [cytosol] + Protoheme [cytosol] + phosphate [cytosol] | several | 3.6.3.41 | (U59_RS13225 or U59_RS16370 or U59_RS06950) and U59_RS13215 and U59_RS13220 | -
Mercury (Hg+2) ABC transporter | ATP [cytosol] + H2O [cytosol] + Hg2+ [cytosol] -> ADP [cytosol] + H+ [cytosol] + Hg2+ [extracellular space] + phosphate [cytosol] | several | - | U59_RS15070 | -
Transport of L-Histidine by Y+ Transporter | L-histidine [cytosol] <-> L-histidine [extracellular space] | several | - | 1158711.3.1904_16.peg | -
L-isoleucine reversible transport via proton symport | H+ [extracellular space] + L-isoleucine [extracellular space] <-> H+ [cytosol] + L-isoleucine [cytosol] | several | - | U59_RS09040 or U59_RS17300 or U59_RS16720 | -
Transport of L-Isoleucine  via Sodium Symport | L-isoleucine [extracellular space] + Sodium [extracellular space] -> L-isoleucine [cytosol] + Sodium [cytosol] | several | - | 1158711.3.951_27.peg | -
Inosine Transport in via Proton Symport, Reversible | H+ [extracellular space] + Inosine [extracellular space] <-> H+ [cytosol] + Inosine [cytosol] | several | - | U59_RS04870 | -
Lactose transport via PEP:Pyr PTS | Lactose [extracellular space] + Phosphoenolpyruvate [cytosol] -> Lactose 6-phosphate [cytosol] + Pyruvate [cytosol] | several | 2.8.3.1 | U59_RS13290 or U59_RS13295 or U59_RS13290 | -
L-leucine reversible transport via proton symport | H+ [extracellular space] + L-leucine [extracellular space] <-> H+ [cytosol] + L-leucine [cytosol] | several | - | U59_RS09040 or U59_RS16720 or U59_RS17300 | -
Transport of L-Leucine via Sodium Symport | L-leucine [extracellular space] + Sodium [extracellular space] -> L-leucine [cytosol] + Sodium [cytosol] | several | - | 1158711.3.951_27.peg | -
L-lysine transport out via proton antiport (cytoplasm to extracellular) | H+ [extracellular space] + L-lysine [cytosol] -> H+ [cytosol] + L-lysine [extracellular space] | several | - | U59_RS06255 | -
L-Lactate Reversible Transport via Proton Symport | H+ [extracellular space] + L-lactate [extracellular space] <-> H+ [cytosol] + L-lactate [cytosol] | several | - | U59_RS16345 or U59_RS14135 | -
na1[c]/malate symporter | L-malate [extracellular space] + Sodium [extracellular space] <-> L-malate [cytosol] + Sodium [cytosol] | several | - | U59_RS15750 | -
L-malate reversible transport via proton symport | H+ [extracellular space] + L-malate [extracellular space] <-> H+ [cytosol] + L-malate [cytosol] | several | - | U59_RS15750 | -
maltohexaose transport via ABC system | ATP [cytosol] + H2O [cytosol] + Maltohexaose [extracellular space] -> ADP [cytosol] + H+ [cytosol] + Maltohexaose [cytosol] + phosphate [cytosol] | several | - | U59_RS16865 or U59_RS16870 or U59_RS16855 or U59_RS16860 | -
Maltotriose transport via ABC system | ATP [cytosol] + H2O [cytosol] + maltotriose [extracellular space] -> ADP [cytosol] + H+ [cytosol] + maltotriose [cytosol] + phosphate [cytosol] | several | 3.6.3 | U59_RS16855 and U59_RS16865 and U59_RS16860 and U59_RS16870 | -
maltose transport via ABC system | ATP [cytosol] + H2O [cytosol] + Maltose [extracellular space] -> ADP [cytosol] + H+ [cytosol] + Maltose [cytosol] + phosphate [cytosol] | several | 3.6.3.19 | U59_RS16855 or U59_RS16855 or (U59_RS16865 and U59_RS16860 and U59_RS16870) | -
maltose transport via PEP:Pyr PTS | Maltose [extracellular space] + Phosphoenolpyruvate [cytosol] -> Maltose 6-phosphate [cytosol] + Pyruvate [cytosol] | several | - | U59_RS07180 and U59_RS16995 and U59_RS16995 and unknown gene | -
Mannose-6-phosphate transport via phosphate antiport | D-Mannose 6-phosphate [extracellular space] + 2 phosphate [cytosol] -> D-Mannose 6-phosphate [cytosol] + 2 phosphate [extracellular space] | several | - | U59_RS16895 | -
mannose transport via ABC transporter | ATP [cytosol] + H2O [cytosol] + D-Mannose [extracellular space] -> ADP [cytosol] + H+ [cytosol] + D-Mannose [cytosol] + phosphate [cytosol] | several | - | - | -
D-mannose transport via PEP:Pyr PTS | D-Mannose [extracellular space] + Phosphoenolpyruvate [cytosol] -> D-Mannose 6-phosphate [cytosol] + Pyruvate [cytosol] | several | - | U59_RS15490 and U59_RS15490 and U59_RS07180 and U59_RS15490 and unknown gene | -
L-methionyl-L-alanine transport via ABC system | ATP [cytosol] + H2O [cytosol] + L-methionyl-L-alanine [extracellular space] -> ADP [cytosol] + H+ [cytosol] + L-methionyl-L-alanine [cytosol] + phosphate [cytosol] | several | - | (U59_RS06735 or U59_RS06715) or (U59_RS06745 or U59_RS06705) or (U59_RS06710 or U59_RS06730) or U59_RS14625 or (U59_RS06720 or U59_RS16970 or U59_RS06725) | -
D-methionine transport via ABC system | ATP [cytosol] + H2O [cytosol] + D-Methionine [extracellular space] -> ADP [cytosol] + H+ [cytosol] + D-Methionine [cytosol] + phosphate [cytosol] | several | - | unknown gene and (U59_RS06325 or U59_RS04370) and (U59_RS06320 or U59_RS04365) | -
L-methionine S-oxide transport via ABC system | ATP [cytosol] + H2O [cytosol] + L-Methionine Sulfoxide [extracellular space] -> ADP [cytosol] + H+ [cytosol] + L-Methionine Sulfoxide [cytosol] + phosphate [cytosol] | several | - | unknown gene and (U59_RS06325 or U59_RS04370) and (U59_RS04365 or U59_RS06320) | -
L-methionine R-oxide transport via ABC system | ATP [cytosol] + H2O [cytosol] + L-methionine-R-sulfoxide [extracellular space] -> ADP [cytosol] + H+ [cytosol] + L-methionine-R-sulfoxide [cytosol] + phosphate [cytosol] | several | - | (U59_RS06320 or U59_RS04365) and (U59_RS06325 or U59_RS04370) and unknown gene | -
L-methionine transport via ABC system | ATP [cytosol] + H2O [cytosol] + L-methionine [extracellular space] -> ADP [cytosol] + H+ [cytosol] + L-methionine [cytosol] + phosphate [cytosol] | several | - | 1158711.3.2267_28.peg or 1158711.3.2269_26.peg or 1158711.3.399_23.peg or 1158711.3.47_23.peg | -
L-methionine reversible transport via proton symport | H+ [extracellular space] + L-methionine [extracellular space] <-> H+ [cytosol] + L-methionine [cytosol] | several | - | 1158711.3.1914.peg | -
Menaquinone Secretion/ Uptake (Menaquinone 8) | Menaquinone 8 [cytosol] <-> Menaquinone 8 [extracellular space] | several | - | - | -
mannitol transport via PEP:Pyr PTS | D-Mannitol [extracellular space] + Phosphoenolpyruvate [cytosol] -> D-Mannitol 1-phosphate [cytosol] + Pyruvate [cytosol] | several | - | unknown gene and U59_RS13080 and U59_RS13090 and U59_RS07180 and U59_RS13080 | -
manganese transport via ABC system | ATP [cytosol] + H2O [cytosol] + Mn2+ [extracellular space] -> ADP [cytosol] + H+ [cytosol] + Mn2+ [cytosol] + phosphate [cytosol] | several | 3.6.3.35 | unknown gene and U59_RS05415 and U59_RS05410 and U59_RS05420 | -
manganese transport in via proton symport | H+ [extracellular space] + Mn2+ [extracellular space] -> H+ [cytosol] + Mn2+ [cytosol] | several | - | U59_RS07285 | -
Menaquinone 7 secretion | Menaquinone 7 [cytosol] -> Menaquinone 7 [extracellular space] | several | - | - | -
Nicotinic acid transport by proton symport reversible | H+ [cytosol] + Nicotinate [cytosol] <-> H+ [extracellular space] + Nicotinate [extracellular space] | several | - | - | -
sodium transport out via proton antiport | H+ [extracellular space] + Sodium [cytosol] -> H+ [cytosol] + Sodium [extracellular space] | several | - | (U59_RS14490 or U59_RS06815 or U59_RS05400) or ((U59_RS06815 or U59_RS14490 or U59_RS05400) and U59_RS13805) | -
Nicotinamide transport by proton symport reversible | H+ [cytosol] + Nicotinamide [cytosol] <-> H+ [extracellular space] + Nicotinamide [extracellular space] | several | - | - | -
Transport of Ammonium ion | Ammonium [extracellular space] <-> Ammonium [cytosol] | several | 3.2.1.18 | - | -
nickel transport via ABC system | ATP [cytosol] + H2O [cytosol] + nickel [extracellular space] -> ADP [cytosol] + H+ [cytosol] + nickel [cytosol] + phosphate [cytosol] | several | 3.6.3.24 | U59_RS15765 | -
nitrate transport in via proton symport | H+ [extracellular space] + Nitrate [extracellular space] -> H+ [cytosol] + Nitrate [cytosol] | several | - | U59_RS14235 | -
nitrate transport in via nitrite antiport | Nitrite [cytosol] + Nitrate [extracellular space] -> Nitrite [extracellular space] + Nitrate [cytosol] | several | - | 1158711.3.1976_15.peg | -
O2 transport in via diffusion | O2 [extracellular space] -> O2 [cytosol] | several | - | - | -
Lead (Pb+2) ABC transporter | ATP [cytosol] + H2O [cytosol] + Lead [cytosol] -> ADP [cytosol] + H+ [cytosol] + Lead [extracellular space] + phosphate [cytosol] | several | - | U59_RS15070 | -
pimelate transport via diffusion, reversible | Pimelate [extracellular space] <-> Pimelate [cytosol] | several | - | - | -
phosphate transport via ABC system | ATP [cytosol] + H2O [cytosol] + phosphate [extracellular space] -> ADP [cytosol] + H+ [cytosol] + 2 phosphate [cytosol] | several | 3.6.3.27 | U59_RS08940 and U59_RS08935 and U59_RS08950 and U59_RS08945 | -
PIt6b irreversible | H+ [extracellular space] + phosphate [extracellular space] -> H+ [cytosol] + phosphate [cytosol] | several | - | U59_RS05575 | -
PIt7ir | 3 Sodium [extracellular space] + phosphate [extracellular space] -> 3 Sodium [cytosol] + phosphate [cytosol] | several | - | U59_RS16320 | -
Pantothenate sodium symporter | Sodium [extracellular space] + (R)-Pantothenate [extracellular space] -> Sodium [cytosol] + (R)-Pantothenate [cytosol] | several | - | 1158711.3.1507_1.peg | -
Diphosphate export via proton symport | H+ [cytosol] + Diphosphate [cytosol] -> H+ [extracellular space] + Diphosphate [extracellular space] | several | - | U59_RS05575 | -
Transport of Proline via Pat4 | L-proline [extracellular space] <-> L-proline [cytosol] | several | - | U59_RS05130 | -
L proline transport in via proton symport | H+ [extracellular space] + L-proline [extracellular space] -> H+ [cytosol] + L-proline [cytosol] | several | - | U59_RS05130 | -
Na+/Proline-L Symporter | Sodium [extracellular space] + L-proline [extracellular space] -> Sodium [cytosol] + L-proline [cytosol] | several | - | U59_RS11955 | -
Putrescine-ABC transport | ATP [cytosol] + H2O [cytosol] + Putrescine [extracellular space] -> ADP [cytosol] + H+ [cytosol] + phosphate [cytosol] + Putrescine [cytosol] | several | 3.6.3.31 | U59_RS07270 and unknown genes and U59_RS07260 and U59_RS07255 and unknown gene and U59_RS07265 | -
riboflavin transport in via proton symport reversible | H+ [extracellular space] + Riboflavin [extracellular space] <-> H+ [cytosol] + Riboflavin [cytosol] | several | - | U59_RS09400 | -
salicin transport via PEP:Pyr PTS | Phosphoenolpyruvate [cytosol] + Salicin [extracellular space] -> Pyruvate [cytosol] + Salicin 6-phosphate [cytosol] | several | - | unknown genes and U59_RS07180 and unknown genes | -
D sorbitol transport via PEPPyr PTS | Phosphoenolpyruvate [cytosol] + D-glucitol [extracellular space] -> Pyruvate [cytosol] + D-Sorbitol 6-phosphate [cytosol] | several | - | unknown genes and U59_RS07180 | -
L-serine reversible transport via proton symport | H+ [extracellular space] + L-serine [extracellular space] <-> H+ [cytosol] + L-serine [cytosol] | several | - | U59_RS14485 or U59_RS10760 | -
Siroheme transport via ABC system | ATP [cytosol] + H2O [cytosol] + Siroheme [extracellular space] -> ADP [cytosol] + H+ [cytosol] + phosphate [cytosol] + Siroheme [cytosol] | several | - | - | -
sulfate transport in via proton symport | H+ [extracellular space] + sulfate [extracellular space] <-> H+ [cytosol] + sulfate [cytosol] | several | - | - | -
spermidine transport via ABC system | ATP [cytosol] + H2O [cytosol] + Spermidine [extracellular space] -> ADP [cytosol] + H+ [cytosol] + phosphate [cytosol] + Spermidine [cytosol] | several | 3.6.3.31 | U59_RS07270 and unknown genes and U59_RS07255 and U59_RS07260 and U59_RS07265 and unknown gene | -
succinate transport via proton symport | H+ [extracellular space] + Succinate [extracellular space] <-> H+ [cytosol] + Succinate [cytosol] | several | - | - | -
sucrose transport via PEP:Pyr PTS | Phosphoenolpyruvate [cytosol] + Sucrose [extracellular space] -> Pyruvate [cytosol] + Sucrose 6-phosphate [cytosol] | several | 2.7.1.69 | U59_RS07180 and U59_RS14190 and U59_RS14190 and unknown gene | -
Thymidine Transport in via Proton Symport Reversible | H+ [extracellular space] + Thymidine [extracellular space] <-> H+ [cytosol] + Thymidine [cytosol] | several | - | U59_RS04870 | -
Thymidine Transport in via Sodium Symport | Sodium [extracellular space] + Thymidine [extracellular space] -> Sodium [cytosol] + Thymidine [cytosol] | several | - | U59_RS17335 | -
thiamine transport via ABC system | ATP [cytosol] + H2O [cytosol] + Thiamin [extracellular space] -> ADP [cytosol] + H+ [cytosol] + phosphate [cytosol] + Thiamin [cytosol] | several | - | - | -
Thiamine Transprot (Passive - Red Blood Cell) | Thiamin [extracellular space] <-> Thiamin [cytosol] | several | - | - | -
Trimethylamine N-oxide transport via proton symport, reversible | H+ [extracellular space] + Trimethylamine N-oxide [extracellular space] <-> H+ [cytosol] + Trimethylamine N-oxide [cytosol] | several | - | - | -
Trimethylamine transport via proton symport, reversible | H+ [extracellular space] + trimethylamine [extracellular space] <-> H+ [cytosol] + trimethylamine [cytosol] | several | - | - | -
trehalose transport via PEP:Pyr PTS | Phosphoenolpyruvate [cytosol] + Trehalose [extracellular space] -> Pyruvate [cytosol] + alpha,alpha-Trehalose 6-phosphate [cytosol] | several | 2.7.1.69 | unknown gene and U59_RS04425 and U59_RS04425 and U59_RS07180 | -
uracil transport in via proton symport | H+ [extracellular space] + uracil [extracellular space] -> H+ [cytosol] + uracil [cytosol] | several | - | U59_RS08010 | -
Urea Transport via Facilitate Diffusion | Urea [extracellular space] <-> Urea [cytosol] | several | - | U59_RS13740 | -
Uridine Transport in via Proton Symport Reversible | H+ [extracellular space] + Uridine [extracellular space] <-> H+ [cytosol] + Uridine [cytosol] | several | - | U59_RS04870 | -
Uridine Transport in via Sodium Symport | Sodium [extracellular space] + Uridine [extracellular space] -> Sodium [cytosol] + Uridine [cytosol] | several | - | U59_RS17335 | -
L-valine reversible transport via proton symport | H+ [extracellular space] + L-valine [extracellular space] <-> H+ [cytosol] + L-valine [cytosol] | several | - | U59_RS09040 or U59_RS17300 or U59_RS16720 | -
L-Valine Transport in via Sodium Symport | Sodium [extracellular space] + L-valine [extracellular space] -> Sodium [cytosol] + L-valine [cytosol] | several | - | 1158711.3.951_27.peg | -
xanthine transport in via proton symport | H+ [extracellular space] + Xanthine [extracellular space] -> H+ [cytosol] + Xanthine [cytosol] | several | - | 1158711.3.2676.peg | -
zinc transport via ABC system | ATP [cytosol] + H2O [cytosol] + Zinc [extracellular space] -> ADP [cytosol] + H+ [cytosol] + phosphate [cytosol] + Zinc [cytosol] | several | 3.6.3.5 | U59_RS10070 and unknown gene and U59_RS10065 | -
Major Facilitator (Mfs) Tcdb:2.A.18.6.3 | L-glutamate [extracellular space] + Sodium [extracellular space] -> L-glutamate [cytosol] + Sodium [cytosol] | several | - | U59_RS14025 | -
Free Diffusion | formaldehyde [extracellular space] <-> formaldehyde [cytosol] | several | - | - | -
Major Facilitator(MFS) TCDB:2.A.1.14.6 | Chloride [extracellular space] <-> Chloride [cytosol] | several | - | - | -
Adenosylcobalamin transport via ABC system | Adenosylcobalamin [extracellular space] + ATP [cytosol] + H2O [cytosol] -> Adenosylcobalamin [cytosol] + ADP [cytosol] + H+ [cytosol] + phosphate [cytosol] | several | - | 1158711.3.1763_55.peg or 1158711.3.196_55.peg | -
Release of B12 by SIMPle Diffusion | Adenosylcobalamin [cytosol] -> Adenosylcobalamin [extracellular space] | several | - | - | -
Cob(1)alamin transport via ABC system | ATP [cytosol] + Cob(I)alamin [extracellular space] + H2O [cytosol] -> ADP [cytosol] + Cob(I)alamin [cytosol] + H+ [cytosol] + phosphate [cytosol] | several | 3.6.3.33 | - | -
Cobalamin secretion | Cob(I)alamin [cytosol] -> Cob(I)alamin [extracellular space] | several | - | - | -
Copper transport via ABC system | ATP [cytosol] + Cu2+ [extracellular space] + H2O [cytosol] -> ADP [cytosol] + Cu2+ [cytosol] + H+ [cytosol] + phosphate [cytosol] | several | 3.6.3.4 | U59_RS15070 | -
Copper export via ATPase | ATP [cytosol] + Cu2+ [cytosol] + H2O [cytosol] -> ADP [cytosol] + Cu2+ [extracellular space] + H+ [cytosol] + phosphate [cytosol] | several | 3.6.3, 3.6.3.4 | U59_RS15070 | -
H+/K+ Gastric/Non-Gastric P-ATPase And ABC ATPase | ATP [cytosol] + H2O [cytosol] + potassium [extracellular space] -> ADP [cytosol] + H+ [extracellular space] + potassium [cytosol] + phosphate [cytosol] | several | 3.6.3.10, 3.6.3.12 | (U59_RS16185 or U59_RS12710) or (U59_RS16180 or U59_RS12715) or (U59_RS16190 or U59_RS12705) | -
potassium transport via uniport reversible (facilitated diffusion) | potassium [extracellular space] <-> potassium [cytosol] | several | - | - | -
potassium proton antiporter irreversible | H+ [extracellular space] + potassium [cytosol] -> H+ [cytosol] + potassium [extracellular space] | several | - | U59_RS07200 | -
ammonium transport out via K+ antiport | potassium [cytosol] + Ammonium [extracellular space] -> potassium [extracellular space] + Ammonium [cytosol] | several | - | U59_RS12530 | -
magnesium transport via ABC system | ATP [cytosol] + H2O [cytosol] + magnesium [extracellular space] -> ADP [cytosol] + H+ [cytosol] + magnesium [cytosol] + phosphate [cytosol] | several | 3.6.3.2 | - | -
magnesium transport in/out via permease (no H+) | magnesium [cytosol] <-> magnesium [extracellular space] | several | - | U59_RS14185 or U59_RS14035 | -
D-ribose transport out via ABC system | ATP [cytosol] + H2O [cytosol] + D-ribose [cytosol] -> ADP [cytosol] + H+ [cytosol] + phosphate [cytosol] + D-ribose [extracellular space] | several | - | unknown genes and U59_RS17130 | -
D-ribose transport via ABC system | ATP [cytosol] + H2O [cytosol] + D-ribose [extracellular space] -> ADP [cytosol] + H+ [cytosol] + phosphate [cytosol] + D-ribose [cytosol] | several | 3.6.3.17 | (U59_RS17130 and unknown genes or U59_RS17135 | -

Subsystem: Transport, extracellular